Aflatoxin biosynthesis in Chlamydia trachomatis serovar G (strain G/11222)
Subsystem of Path2Models BMID000000142437, a genome-scale metabolic model of Chlamydia trachomatis serovar G (strain G/11222). It holds 1 reaction and 4 genes.
The model assigns no subsystems; reactions are grouped by the KEGG pathway of their KEGG reaction, so a group may be only a fragment of its pathway. Arrows are two-way because the pipeline did not curate directions.

1. Acetyl-CoA:carbon-dioxide ligase (ADP-forming), EC 6.4.1.2
   H(+) + malonyl-CoA(5-) + ADP + phosphate <=> acetyl-CoA(4-) + ATP + bicarbonate  (intracellular)
   Genes: G11222_00640 or G11222_00645 or G11222_01360 or G11222_01505

Genes: G11222_00640, G11222_00645, G11222_01360, G11222_01505